Arginine and proline metabolism in [Clostridium] methylpentosum DSM 5476
Subsystem of . (ModelSEED/MicrobiomeNotebooks), a genome-scale metabolic model of [Clostridium] methylpentosum DSM 5476. It holds 17 reactions and 28 genes.
The model file names no subsystems; reactions are grouped by the subsystem or pathway that their identifiers have in BiGG, VMH, KEGG or MetaCyc, so a group may be only a fragment of its pathway.

- 2-Oxoglutarate + N-Acetylornithine <-> L-Glutamate + 2-Acetamido-5-oxopentanoate in the cytosol. N2-Acetyl-L-ornithine:2-oxoglutarate aminotransferase (EC 2.6.1.11), encoded by PCLDCI_05355 or PCLDCI_05355.
- ATP + L-Glutamate -> ADP + L-Glutamyl 5-phosphate in the cytosol. ATP:L-glutamate 5-phosphotransferase (EC 2.7.2.11), encoded by PCLDCI_01415 or PCLDCI_09520.
- NADPH + H+ + L-Glutamyl 5-phosphate -> NADP + Phosphate + L-Glutamate5-semialdehyde in the cytosol. L-glutamate-5-semialdehyde:NADP+ 5-oxidoreductase (phosphorylating) (EC 1.2.1.41), encoded by PCLDCI_09525.
- L-Glutamate5-semialdehyde -> H2O + H+ + 1-Pyrroline-5-carboxylate in the cytosol. L-glutamate 5-semialdehyde dehydratase (spontaneous), no gene assigned.
- NADP + L-Proline <-> NADPH + 2 H+ + 1-Pyrroline-5-carboxylate in the cytosol. L-Proline:NADP+ 5-oxidoreductase (EC 1.5.1.2), encoded by PCLDCI_03330.
- NAD + L-Proline <-> NADH + 2 H+ + 1-Pyrroline-5-carboxylate in the cytosol. L-Proline:NAD+ 5-oxidoreductase (EC 1.5.1.2), encoded by PCLDCI_03330.
- Acetyl-CoA + L-Glutamate -> CoA + H+ + N-Acetyl-L-glutamate in the cytosol. Acetyl-CoA:L-glutamate N-acetyltransferase (EC 2.3.1.1), encoded by PCLDCI_05340 or PCLDCI_01435 or PCLDCI_01675 or PCLDCI_02010 or PCLDCI_02015 or PCLDCI_02385 or PCLDCI_04250 or PCLDCI_04470 or PCLDCI_04665 or PCLDCI_05265 or PCLDCI_05515 or PCLDCI_06475 or PCLDCI_10380 or PCLDCI_11460 or PCLDCI_12680 or PCLDCI_13080.
- L-Glutamate + N-Acetylornithine <-> Ornithine + N-Acetyl-L-glutamate in the cytosol. N2-Acetyl-L-ornithine:L-glutamate N-acetyltransferase (EC 2.3.1.35), encoded by PCLDCI_05340.
- Ornithine + Carbamoylphosphate -> Phosphate + H+ + Citrulline in the cytosol. Carbamoyl-phosphate:L-ornithine carbamoyltransferase (EC 2.1.3.3), encoded by PCLDCI_12645.
- Ornithine + H+ -> CO2 + Putrescine in the cytosol. L-ornithine carboxy-lyase (putrescine-forming) (EC 4.1.1.17), no gene assigned.
- NADPH + H+ + Putrescine + L-Aspartate4-semialdehyde <-> H2O + NADP + (2S)-2-amino-5-[(3-aminopropyl)amino]pentanoate in the cytosol. carboxyspermidine:NADP+ oxidoreductase (EC 1.5.1.-, 1.5.1.43), encoded by PCLDCI_00880.
- H+ + (2S)-2-amino-5-[(3-aminopropyl)amino]pentanoate -> CO2 + Spermidine in the cytosol. carboxyspermidine carboxy-lyase (spermidine-forming) (EC 4.1.1.-, 4.1.1.96), encoded by PCLDCI_00885.
- ATP + N-Acetyl-L-glutamate <-> ADP + n-acetylglutamyl-phosphate in the cytosol. ATP:N-acetyl-L-glutamate 5-phosphotransferase (EC 2.7.2.8), encoded by PCLDCI_05345 or PCLDCI_05345.
- NADPH + H+ + n-acetylglutamyl-phosphate -> NADP + Phosphate + 2-Acetamido-5-oxopentanoate in the cytosol. N-acetyl-L-glutamate-5-semialdehyde:NADP+ 5-oxidoreductase (phosphrylating) (EC 1.2.1.38), encoded by PCLDCI_05335.
- L-Arginine + H+ -> CO2 + Agmatine in the cytosol. L-arginine carboxy-lyase (agmatine-forming) (EC 4.1.1.19), encoded by PCLDCI_00865.
- H2O + Agmatine -> Urea + Putrescine in the cytosol. Agmatine amidinohydrolase (EC 3.5.3.11), encoded by PCLDCI_00875.
- Phosphocreatine -> Phosphate + Creatinine in the cytosol. rxn05129, no gene assigned.

Genes: PCLDCI_01415, PCLDCI_09520, PCLDCI_05340, PCLDCI_01435, PCLDCI_01675, PCLDCI_02010, PCLDCI_02015, PCLDCI_02385, PCLDCI_04250, PCLDCI_04470, PCLDCI_04665, PCLDCI_05265, PCLDCI_05515, PCLDCI_06475, PCLDCI_10380, PCLDCI_11460, PCLDCI_12680, PCLDCI_13080, PCLDCI_05355, PCLDCI_00865, PCLDCI_05345, PCLDCI_03330, PCLDCI_00875, PCLDCI_09525, PCLDCI_05335, PCLDCI_12645, PCLDCI_00885, PCLDCI_00880